One subsystem of Path2Models BMID000000140248, a genome-scale metabolic model of Streptomyces coelicolor (strain ATCC BAA-471 / A3(2) / M145): 2 reactions and 1 gene.
The model assigns no subsystems; reactions are grouped by the KEGG pathway of their KEGG reaction, so a group may be only a fragment of its pathway. Arrows are two-way because the pipeline did not curate directions.

1. 4-fluoromuconolactone lactonohydrolase, EC 3.1.1.45
   H2O + 4-Fluoromuconolactone <-> 2 H(+) + maleylacetate + fluoride  (intracellular)
   Genes: SCO7359

2. 5-fluoromuconolactone lactonohydrolase, EC 3.1.1.45
   H2O + 5-Fluoromuconolactone <-> 2 H(+) + maleylacetate + fluoride  (intracellular)
   Genes: SCO7359

Subsystem: Fluorobenzoate degradation